Nonribosomal peptide structures - Bacillus subtilis subsp. spizizenii W23
KEGG pathway bss01054
Organism: Bacillus subtilis subsp. spizizenii W23 (Prokaryotes > Bacteria > Bacilli > Bacillus)
Projected from a reference pathway through KEGG orthologs, so not all of it need apply to this organism.
Class: Metabolism > Metabolism of terpenoids and polyketides

[Genes]
* srfAA (BSUW23_01800): surfactin synthetase [K15654]
* srfAB (BSUW23_01805): surfactin synthetase [K15655]
* srfAC (BSUW23_01810): surfactin synthetase [K15656]
* mycA (BSUW23_09450): Mycosubtilin synthase subunit A [K15661]
* mycB (BSUW23_09445): Mycosubtilin synthase subunit B [K15662]
* mycC (BSUW23_09440): Mycosubtilin synthase subunit C [K15663]
